Metabolic pathways - Bifidobacterium bifidum PRL2010 (part 4 of 4)
KEGG pathway bbp01100
Organism: Bifidobacterium bifidum PRL2010 (Prokaryotes > Bacteria > Actinomycetota > Bifidobacterium)
Derived from the reference map by orthology, which does not show that the pathway is active here.

Further reactions
- myo-Inositol <=> 2,4,6/3,5-Pentahydroxycyclohexanone. myo-Inositol + NAD+ <=> 2,4,6/3,5-Pentahydroxycyclohexanone + NADH + H+ (R01183, EC 1.1.1.18). Catalysed by myo-inositol 2-dehydrogenase / D-chiro-inositol 1-dehydrogenase: BBPR_1400.
- Menaquinone <=> Menaquinol. Menaquinone + H+ + NADH <=> Menaquinol + NAD+ (R02964, EC 1.6.5.2). Catalysed by NAD(P)H dehydrogenase (quinone): BBPR_1114.
- meso-2,6-Diaminoheptanedioate <=> UDP-N-acetylmuramoyl-L-alanyl-gamma-D-glutamyl-meso-2,6-diaminopimelate. ATP + UDP-N-acetylmuramoyl-L-alanyl-D-glutamate + meso-2,6-Diaminoheptanedioate <=> ADP + Orthophosphate + UDP-N-acetylmuramoyl-L-alanyl-gamma-D-glutamyl-meso-2,6-diaminopimelate (R02788, EC 6.3.2.13). Catalysed by UDP-N-acetylmuramoyl-L-alanyl-D-glutamate--2,6-diaminopimelate ligase: mur (BBPR_0581).
- UDP-N-acetylmuramoyl-L-alanyl-gamma-D-glutamyl-meso-2,6-diaminopimelate <=> UDP-N-acetylmuramoyl-L-alanyl-D-glutamyl-6-carboxy-L-lysyl-D-alanyl-D-alanine. ATP + UDP-N-acetylmuramoyl-L-alanyl-gamma-D-glutamyl-meso-2,6-diaminopimelate + D-Alanyl-D-alanine <=> ADP + Orthophosphate + UDP-N-acetylmuramoyl-L-alanyl-D-glutamyl-6-carboxy-L-lysyl-D-alanyl-D-alanine (R04617, EC 6.3.2.10). Catalysed by UDP-N-acetylmuramoyl-tripeptide--D-alanyl-D-alanine ligase: murF (BBPR_0552).
- UDP-N-acetylmuramoyl-L-alanyl-D-glutamyl-6-carboxy-L-lysyl-D-alanyl-D-alanine <=> Undecaprenyl-diphospho-N-acetylmuramoyl-L-alanyl-D-glutamyl-meso-2,6-diaminopimeloyl-D-alanyl-D-alanine. UDP-N-acetylmuramoyl-L-alanyl-D-glutamyl-6-carboxy-L-lysyl-D-alanyl-D-alanine + di-trans,poly-cis-Undecaprenyl phosphate <=> UMP + Undecaprenyl-diphospho-N-acetylmuramoyl-L-alanyl-D-glutamyl-meso-2,6-diaminopimeloyl-D-alanyl-D-alanine (R05630, EC 2.7.8.13). Catalysed by phospho-N-acetylmuramoyl-pentapeptide-transferase: murX (BBPR_0553).
- Undecaprenyl-diphospho-N-acetylmuramoyl-L-alanyl-D-glutamyl-meso-2,6-diaminopimeloyl-D-alanyl-D-alanine <=> Undecaprenyl-diphospho-N-acetylmuramoyl-(N-acetylglucosamine)-L-alanyl-D-glutamyl-meso-2,6-diaminopimeloyl-D-alanyl-D-alanine. Undecaprenyl-diphospho-N-acetylmuramoyl-L-alanyl-D-glutamyl-meso-2,6-diaminopimeloyl-D-alanyl-D-alanine + UDP-N-acetyl-alpha-D-glucosamine <=> Undecaprenyl-diphospho-N-acetylmuramoyl-(N-acetylglucosamine)-L-alanyl-D-glutamyl-meso-2,6-diaminopimeloyl-D-alanyl-D-alanine + UDP (R05032, EC 2.4.1.227). Catalysed by UDP-N-acetylglucosamine--N-acetylmuramyl-(pentapeptide) pyrophosphoryl-undecaprenol N-acetylglucosamine transferase: murG (BBPR_0556).
- Sucrose <=> D-Glucose + D-Fructose. Sucrose + H2O <=> D-Fructose + D-Glucose (R00801, EC 3.2.1.20). Catalysed by alpha-glucosidase: agl2 (BBPR_1390).
- D-Glucuronolactone <=> D-Glucarate. D-Glucuronolactone + NAD+ + 2 H2O <=> D-Glucarate + NADH + H+ (R02957, EC 1.2.1.3). Catalysed by aldehyde dehydrogenase (NAD+): aldH.
- 3-Dehydro-L-gulonate <=> 3-Dehydro-L-gulonate 6-phosphate. 3-Dehydro-L-gulonate + ATP <=> 3-Dehydro-L-gulonate 6-phosphate + ADP (R07127, EC 2.7.1.53). Catalysed by L-xylulokinase: BBPR_0367.
- L-Xylulose <=> L-Xylulose 5-phosphate. ATP + L-Xylulose <=> ADP + L-Xylulose 5-phosphate (R01901, EC 2.7.1.53). Catalysed by L-xylulokinase: BBPR_0367.
- O-Succinyl-L-homoserine <=> 2-Oxobutanoate. O-Succinyl-L-homoserine + H2O <=> 2-Oxobutanoate + Succinate + Ammonia (R00999, EC 2.5.1.48). Catalysed by cystathionine gamma-synthase: metB.
- O-Succinyl-L-homoserine <=> L-Homocysteine. O-Succinyl-L-homoserine + Hydrogen sulfide <=> L-Homocysteine + Succinate (R01288, EC 2.5.1.48). Catalysed by cystathionine gamma-synthase: metB.
- Indole-3-acetaldehyde <=> Indole-3-acetate. Indole-3-acetaldehyde + NAD+ + H2O <=> Indole-3-acetate + NADH + H+ (R02678, EC 1.2.1.3). Catalysed by aldehyde dehydrogenase (NAD+): aldH.
- Nicotinate D-ribonucleotide <=> Nicotinate. Nicotinate D-ribonucleotide + Diphosphate + ADP + Orthophosphate <=> Nicotinate + 5-Phospho-alpha-D-ribose 1-diphosphate + ATP + H2O + H+ (R01724, EC 6.3.4.21). Catalysed by nicotinate phosphoribosyltransferase: pncB (BBPR_0350).
- Nicotinate <=> Nicotinamide. Nicotinamide + H2O <=> Nicotinate + Ammonia (R01268, EC 3.5.1.19). Catalysed by nicotinamidase/pyrazinamidase: pncA (BBPR_0785).
- Nicotinate D-ribonucleotide <=> Deamino-NAD+. Deamino-NAD+ + H2O <=> AMP + Nicotinate D-ribonucleotide (R03004, EC 3.6.1.22). Catalysed by NAD+ diphosphatase: BBPR_0391.
- Nicotinate D-ribonucleotide <=> Nicotinate D-ribonucleoside. Nicotinate D-ribonucleotide + H2O <=> Nicotinate D-ribonucleoside + Orthophosphate (R03346, EC 3.1.3.5). Catalysed by 5'-nucleotidase: BBPR_1505.
- NAD+ <=> NADP+. ATP + NAD+ <=> ADP + NADP+ (R00104, EC 2.7.1.23). Catalysed by NAD+ kinase: BBPR_1137.
- NAD+ <=> Nicotinamide. NAD+ + Histone N6-acetyl-L-lysine + H2O <=> Nicotinamide + Histone-L-lysine + O-Acetyl-ADP-ribose + H+ (R10633, EC 2.3.1.286). Catalysed by NAD-dependent protein deacetylase/lipoamidase: BBPR_1809.
- NAD+ <=> Nicotinamide. NAD+ + Protein N6-acetyl-L-lysine + H2O <=> Nicotinamide + Protein lysine + O-Acetyl-ADP-ribose + H+ (R10634, EC 2.3.1.286). Catalysed by NAD-dependent protein deacetylase/lipoamidase: BBPR_1809.
- NAD+ <=> NADP+. NADPH + NAD+ + H+ <=> NADP+ + NADH + H+ (R13176, EC 7.1.1.1). Catalysed by proton-translocating NAD(P)+ transhydrogenase subunit alpha: pntA1 (BBPR_0827), pntA (BBPR_0828); proton-translocating NAD(P)+ transhydrogenase subunit beta: pntB (BBPR_0829).
- dGDP <=> dGTP. dGTP + Pyruvate <=> dGDP + Phosphoenolpyruvate (R01858, EC 2.7.1.40). Catalysed by pyruvate kinase: pyk.
- L-Alanine <=> D-Alanine (R00401, EC 5.1.1.1). Catalysed by alanine racemase: alr (BBPR_1338).
- Indole <=> L-Tryptophan. L-Serine + Indole <=> L-Tryptophan + H2O (R00674, EC 4.2.1.20). Catalysed by tryptophan synthase alpha chain: trpA; tryptophan synthase beta chain: trpBC.
- Pyridoxamine phosphate <=> Pyridoxamine. ATP + Pyridoxamine <=> ADP + Pyridoxamine phosphate (R02493, EC 2.7.1.35). Catalysed by pyridoxine kinase: BBPR_1216.
- dTTP <=> dTMP. dTTP + H2O <=> dTMP + Diphosphate (R11323, EC 3.6.1.-). Catalysed by nucleoside triphosphate pyrophosphatase: maf.
- Thymidine <=> dTMP. dTMP + H2O <=> Thymidine + Orthophosphate (R01569, EC 3.1.3.5). Catalysed by 5'-nucleotidase: BBPR_1505.
- Biotin <=> Biotinyl-5'-AMP. ATP + Biotin <=> Diphosphate + Biotinyl-5'-AMP (R01074, EC 6.3.4.15). Catalysed by BirA family transcriptional regulator, biotin operon repressor / biotin---[acetyl-CoA-carboxylase] ligase: BBPR_1636, BBPR_1642.
- Biotinyl-5'-AMP <=> Holo-[carboxylase]. Biotinyl-5'-AMP + Apo-[carboxylase] <=> AMP + Holo-[carboxylase] (R05145, EC 6.3.4.15). Catalysed by BirA family transcriptional regulator, biotin operon repressor / biotin---[acetyl-CoA-carboxylase] ligase: BBPR_1636, BBPR_1642.
- HCO3- <=> CO2. HCO3- + H+ <=> CO2 + H2O (R10092, EC 4.2.1.1). Catalysed by carbonic anhydrase: icfA (BBPR_0038).
- ADP-glucose <=> alpha-Maltose 1-phosphate. ADP-glucose + D-Glucose 1-phosphate <=> ADP + alpha-Maltose 1-phosphate (R11530, EC 2.4.1.342). Catalysed by alpha-maltose-1-phosphate synthase: BBPR_0846.
- alpha-Maltose 1-phosphate <=> Amylose. alpha-Maltose 1-phosphate + Amylose(n) <=> Orthophosphate + Amylose(n+2) (R09994, EC 2.4.99.16). Catalysed by starch synthase (maltosyl-transferring): BBPR_1658.
- Starch <=> Dextrin. Starch <=> Dextrin + Maltose (R02112, EC 3.2.1.133). Catalysed by cyclomaltodextrinase / maltogenic alpha-amylase / neopullulanase: BBPR_1121.
- Cyclomaltodextrin <=> Maltodextrin. Cyclomaltodextrin + H2O <=> Maltodextrin (R03122, EC 3.2.1.54). Catalysed by cyclomaltodextrinase / maltogenic alpha-amylase / neopullulanase: BBPR_1121.
- Maltodextrin <=> Maltose. Maltodextrin + H2O <=> Maltose (R11262, EC 3.2.1.133). Catalysed by cyclomaltodextrinase / maltogenic alpha-amylase / neopullulanase: BBPR_1121.
- Maltose <=> D-Glucose. Maltose + H2O <=> 2 D-Glucose (R00028, EC 3.2.1.20). Catalysed by alpha-glucosidase: agl2.
- Maltose <=> D-Glucose. Amylose + n D-Glucose <=> n Maltose (R05196, EC 2.4.1.25). Catalysed by 4-alpha-glucanotransferase: malQ2.
- Tetrahydrobiopterin <=> 7,8-Dihydrobiopterin. Tetrahydrobiopterin + NADP+ <=> 7,8-Dihydrobiopterin + NADPH + H+ (R11765, EC 1.5.1.3). Catalysed by dihydrofolate reductase: dfrA.
- Galactosylceramide <=> GM4. Galactosylceramide + N-Acetylneuraminate <=> GM4 + H2O (R04018, EC 3.2.1.18). Catalysed by sialidase-1: BBPR_1793, BBPR_1794.
- Reduced FMN <=> FMN. Reduced FMN + NADP+ <=> FMN + NADPH + H+ (R05706, EC 1.5.1.38). Catalysed by FMN reductase (NADPH): BBPR_1806.
- (GalNAc)2 (GlcA)1 (S)2 <=> DWA-2. G12336 + H2O <=> DWA-2 + N-Acetylgalactosamine 4-sulfate (R07825, EC 3.2.1.35). Catalysed by hyaluronoglucosaminidase: BBPR_1635.
- Propanoate <=> Propanoyl phosphate. ATP + Propanoate <=> ADP + Propanoyl phosphate (R01353, EC 2.7.2.1). Catalysed by acetate kinase: ack.
- myo-Inositol 4-phosphate <=> myo-Inositol. myo-Inositol 4-phosphate + H2O <=> myo-Inositol + Orthophosphate (R01186, EC 3.1.3.25). Catalysed by myo-inositol-1(or 4)-monophosphatase: BBPR_0632.
- 4-Aminobutyraldehyde <=> 4-Aminobutanoate. 4-Aminobutyraldehyde + NADP+ + H2O <=> 4-Aminobutanoate + NADPH + H+ (R01986, EC 1.2.1.3). Catalysed by aldehyde dehydrogenase (NAD+): aldH.
- 4-Aminobutyraldehyde <=> 4-Aminobutanoate. 4-Aminobutyraldehyde + NAD+ + H2O <=> 4-Aminobutanoate + NADH + H+ (R02549, EC 1.2.1.3). Catalysed by aldehyde dehydrogenase (NAD+): aldH.
- 3,4-Dihydroxymandelaldehyde <=> 3,4-Dihydroxyphenylethyleneglycol. 3,4-Dihydroxyphenylethyleneglycol + NAD+ <=> 3,4-Dihydroxymandelaldehyde + NADH + H+ (R04880, EC 1.1.1.1). Catalysed by acetaldehyde dehydrogenase / alcohol dehydrogenase: adh2.
- Galactitol <=> Galactitol 1-phosphate. Galactitol + Protein N(pi)-phospho-L-histidine <=> Galactitol 1-phosphate + Protein histidine (R05570, EC 2.7.1.200). Catalysed by galactitol PTS system EIIC component: BBPR_0366.
- UDP-L-arabinose <=> UDP-L-arabinofuranose (R09009, EC 5.4.99.9). Catalysed by UDP-galactopyranose mutase: gif.
- Lactose <=> alpha-D-Glucose + D-Galactose. Lactose + H2O <=> alpha-D-Glucose + D-Galactose (R01678, EC 3.2.1.23). Catalysed by beta-galactosidase: ebgA (BBPR_0150), lacZ (BBPR_0482), lacZ6 (BBPR_1460).
- Raffinose <=> Sucrose. Raffinose + H2O <=> D-Galactose + Sucrose (R01103, EC 3.2.1.22). Catalysed by alpha-galactosidase: BBPR_1815.
- Melibiose <=> D-Glucose. Melibiose + H2O <=> D-Galactose + D-Glucose (R01101, EC 3.2.1.22). Catalysed by alpha-galactosidase: BBPR_1815.
- D-Gal alpha 1->6D-Gal alpha 1->6D-Glucose <=> D-Galactose. D-Gal alpha 1->6D-Gal alpha 1->6D-Glucose + H2O <=> D-Galactose + Melibiose (R05549, EC 3.2.1.22). Catalysed by alpha-galactosidase: BBPR_1815.
- Raffinose <=> Stachyose. Stachyose + H2O <=> Raffinose + D-Galactose (R03634, EC 3.2.1.22). Catalysed by alpha-galactosidase: BBPR_1815.
- sn-Glycerol 3-phosphate <=> Glycerol. sn-Glycerol 3-phosphate + H2O <=> Glycerol + Orthophosphate (R00841, EC 3.1.3.21). Catalysed by glycerol-1-phosphatase: BBPR_1143.
- sn-Glycerol 3-phosphate <=> Glycerone phosphate. sn-Glycerol 3-phosphate + NAD+ <=> Glycerone phosphate + NADH + H+ (R00842, EC 1.1.1.94). Catalysed by glycerol-3-phosphate dehydrogenase (NAD(P)+): gpsA (BBPR_0261).
- sn-Glycerol 3-phosphate <=> Glycerone phosphate. sn-Glycerol 3-phosphate + NADP+ <=> Glycerone phosphate + NADPH + H+ (R00844, EC 1.1.1.94). Catalysed by glycerol-3-phosphate dehydrogenase (NAD(P)+): gpsA.
- N-Acetyl-D-glucosamine 6-phosphate <=> D-Glucosamine 6-phosphate. N-Acetyl-D-glucosamine 6-phosphate + H2O <=> D-Glucosamine 6-phosphate + Acetate (R02059, EC 3.5.1.25). Catalysed by N-acetylglucosamine-6-phosphate deacetylase: nagA (BBPR_0567).
- Ethylene glycol <=> Glycolaldehyde. Ethylene glycol + NAD+ <=> Glycolaldehyde + NADH + H+ (R01781, EC 1.1.1.77). Catalysed by lactaldehyde reductase: fucO (BBPR_1454).
- Taurocholate <=> Cholic acid. Taurocholate + H2O <=> Cholic acid + Taurine (R02797, EC 3.5.1.24). Catalysed by choloylglycine hydrolase: cbh (BBPR_0850).
- Glycocholate <=> Cholic acid. Glycocholate + H2O <=> Cholic acid + Glycine (R05835, EC 3.5.1.24). Catalysed by choloylglycine hydrolase: cbh.
- Lactosylceramide <=> Globotriaosylceramide. H2O + Globotriaosylceramide <=> D-Galactose + Lactosylceramide (R05961, EC 3.2.1.22). Catalysed by alpha-galactosidase: BBPR_1815.
- Globotriaosylceramide <=> Globoside. H2O + Globoside <=> N-Acetyl-D-galactosamine + Globotriaosylceramide (R05963, EC 3.2.1.52). Catalysed by hexosaminidase: nagZ, BBPR_1438.
- GM3 <=> GM2. GM2 + H2O <=> GM3 + N-Acetyl-D-galactosamine (R06004, EC 3.2.1.52). Catalysed by hexosaminidase: nagZ, BBPR_1438.
- CDP-diacylglycerol <=> Phosphatidylglycerophosphate. CDP-diacylglycerol + sn-Glycerol 3-phosphate <=> CMP + Phosphatidylglycerophosphate (R01801, EC 2.7.8.5). Catalysed by CDP-diacylglycerol---glycerol-3-phosphate 3-phosphatidyltransferase: pgsA2 (BBPR_1274).
- CDP-diacylglycerol + Phosphatidylglycerol <=> Cardiolipin. Phosphatidylglycerol + CDP-diacylglycerol <=> Cardiolipin + CMP (R02030, EC 2.7.8.41). Catalysed by cardiolipin synthase (CMP-forming): pgsA (BBPR_0995).
- D-Glucose 6-phosphate <=> D-Glucose. ATP + D-Glucose <=> ADP + D-Glucose 6-phosphate (R00299, EC 2.7.1.2). Catalysed by glucokinase: BBPR_1054, glk.
- D-Glucose 6-phosphate <=> D-Fructose 6-phosphate (R00771, EC 5.3.1.9). Catalysed by glucose-6-phosphate isomerase: gpi.
- Lactosylceramide <=> Glucosylceramide. Lactosylceramide + H2O <=> Glucosylceramide + D-Galactose (R03355, EC 3.2.1.23). Catalysed by beta-galactosidase: ebgA, lacZ, lacZ6.
- Lactosylceramide sulfate <=> Gangliotriaosylceramide-II3 sulfate. Gangliotriaosylceramide-II3 sulfate + H2O <=> Lactosylceramide sulfate + N-Acetyl-D-galactosamine (R12963, EC 3.2.1.52). Catalysed by hexosaminidase: nagZ, BBPR_1438.
- Cys-Gly <=> Glycine + L-Cysteine. Cys-Gly + H2O <=> L-Cysteine + Glycine (R00899, EC 3.4.11.2). Catalysed by aminopeptidase N: pepN (BBPR_0438).
- R-S-Cysteinylglycine <=> S-Substituted L-cysteine. R-S-Cysteinylglycine + H2O <=> S-Substituted L-cysteine + Glycine (R04951, EC 3.4.11.2). Catalysed by aminopeptidase N: pepN.
- L-Asparagine <=> L-Aspartate. L-Asparagine + H2O <=> L-Aspartate + Ammonia (R00485, EC 3.5.1.1). Catalysed by L-asparaginase / beta-aspartyl-peptidase: BBPR_1204.
- ITP <=> IMP. ITP + H2O <=> IMP + Diphosphate (R00720, EC 3.6.1.66). Catalysed by XTP/dITP diphosphohydrolase: BBPR_0352.
- Ethanol <=> Acetaldehyde. Ethanol + NAD+ <=> Acetaldehyde + NADH + H+ (R00754, EC 1.1.1.1). Catalysed by acetaldehyde dehydrogenase / alcohol dehydrogenase: adh2.
- ADP-ribose <=> D-Ribose 5-phosphate. ADP-ribose + H2O <=> AMP + D-Ribose 5-phosphate (R01054, EC 3.6.1.13, 3.6.1.-). Catalysed by ADP-ribose diphosphatase: aspA (BBPR_0748), BBPR_0752.
- Butanal <=> Butanoyl-CoA. Butanal + CoA + NAD+ <=> Butanoyl-CoA + NADH + H+ (R01172, EC 1.2.1.10). Catalysed by acetaldehyde dehydrogenase / alcohol dehydrogenase: adh2.
- O-Acetyl-L-homoserine <=> L-Homocysteine. O-Acetyl-L-homoserine + Hydrogen sulfide <=> L-Homocysteine + Acetate (R01287, EC 2.5.1.49). Catalysed by O-acetylhomoserine (thiol)-lyase: metY.
- Deoxycytidine <=> dCMP. dCMP + H2O <=> Deoxycytidine + Orthophosphate (R01664, EC 3.1.3.5). Catalysed by 5'-nucleotidase: BBPR_1505.
- O-Acetyl-L-homoserine <=> L-Homoserine. Acetyl-CoA + L-Homoserine <=> CoA + O-Acetyl-L-homoserine (R01776, EC 2.3.1.31). Catalysed by homoserine O-succinyltransferase/O-acetyltransferase: metA.
- O-Acetyl-L-homoserine <=> L-Homocysteine. O-Acetyl-L-homoserine + Thiosulfate + Thioredoxin + H+ <=> L-Homocysteine + Sulfite + Thioredoxin disulfide + Acetate (R02026). Catalysed by cystathionine gamma-synthase: metB; O-acetylhomoserine (thiol)-lyase: metY.
- Imidazole-4-acetaldehyde <=> Imidazole-4-acetate. Imidazole-4-acetaldehyde + NAD+ + H2O <=> Imidazole-4-acetate + NADH + H+ (R04065, EC 1.2.1.3). Catalysed by aldehyde dehydrogenase (NAD+): aldH.
- Propane-1,2-diol <=> (S)-Lactaldehyde. Propane-1,2-diol + NAD+ <=> (S)-Lactaldehyde + NADH + H+ (R02257, EC 1.1.1.77). Catalysed by lactaldehyde reductase: fucO.
- Nicotinamide-beta-riboside <=> Nicotinamide D-ribonucleotide. Nicotinamide D-ribonucleotide + H2O <=> Nicotinamide-beta-riboside + Orthophosphate (R02323, EC 3.1.3.5). Catalysed by 5'-nucleotidase: BBPR_1505.
- Nicotinamide D-ribonucleotide <=> NAD+. NAD+ + H2O <=> AMP + Nicotinamide D-ribonucleotide (R00103, EC 3.6.1.22). Catalysed by NAD+ diphosphatase: BBPR_0391.
- Nicotinamide D-ribonucleotide <=> NAD+. ATP + Nicotinamide D-ribonucleotide <=> Diphosphate + NAD+ (R00137, EC 2.7.7.18). Catalysed by nicotinate-nucleotide adenylyltransferase: nadD.
- Nicotinamide D-ribonucleotide <=> Nicotinate D-ribonucleotide. Nicotinamide D-ribonucleotide + H2O <=> Nicotinate D-ribonucleotide + Ammonia (R02322, EC 3.5.1.42). Catalysed by nicotinamide-nucleotide amidase: cinA (BBPR_1273).
- Deoxyuridine <=> dUMP. dUMP + H2O <=> Deoxyuridine + Orthophosphate (R02102, EC 3.1.3.5). Catalysed by 5'-nucleotidase: BBPR_1505.
- beta-D-Fructose 6-phosphate <=> alpha-D-Glucose 6-phosphate. alpha-D-Glucose 6-phosphate <=> beta-D-Fructose 6-phosphate (R02740, EC 5.3.1.9). Catalysed by glucose-6-phosphate isomerase: gpi.
- 3-Oxoacyl-[acyl-carrier protein] <=> (3R)-3-Hydroxyacyl-[acyl-carrier protein]. (3R)-3-Hydroxyacyl-[acyl-carrier protein] + NADP+ <=> 3-Oxoacyl-[acyl-carrier protein] + NADPH + H+ (R02767, EC 1.1.1.100). Catalysed by 3-oxoacyl-[acyl-carrier protein] reductase: BBPR_0231.
- UDP-N-acetylmuramoyl-L-alanine <=> UDP-N-acetylmuramoyl-L-alanyl-D-glutamate. ATP + UDP-N-acetylmuramoyl-L-alanine + D-Glutamate <=> ADP + Orthophosphate + UDP-N-acetylmuramoyl-L-alanyl-D-glutamate (R02783, EC 6.3.2.9). Catalysed by UDP-N-acetylmuramoylalanine--D-glutamate ligase: murD (BBPR_0554).
- UDP-N-acetylmuramoyl-L-alanyl-gamma-D-glutamyl-L-lysine <=> UDPMurNAc(oyl-L-Ala-D-gamma-Glu-L-Lys-D-Ala-D-Ala). ATP + UDP-N-acetylmuramoyl-L-alanyl-gamma-D-glutamyl-L-lysine + D-Alanyl-D-alanine <=> ADP + Orthophosphate + UDPMurNAc(oyl-L-Ala-D-gamma-Glu-L-Lys-D-Ala-D-Ala) (R04573, EC 6.3.2.10). Catalysed by UDP-N-acetylmuramoyl-tripeptide--D-alanyl-D-alanine ligase: murF.
- UDPMurNAc(oyl-L-Ala-D-gamma-Glu-L-Lys-D-Ala-D-Ala) <=> MurAc(oyl-L-Ala-D-gamma-Glu-L-Lys-D-Ala-D-Ala)-diphospho-undecaprenol. UDPMurNAc(oyl-L-Ala-D-gamma-Glu-L-Lys-D-Ala-D-Ala) + di-trans,poly-cis-Undecaprenyl phosphate <=> UMP + MurAc(oyl-L-Ala-D-gamma-Glu-L-Lys-D-Ala-D-Ala)-diphospho-undecaprenol (R05629, EC 2.7.8.13). Catalysed by phospho-N-acetylmuramoyl-pentapeptide-transferase: murX.
- MurAc(oyl-L-Ala-D-gamma-Glu-L-Lys-D-Ala-D-Ala)-diphospho-undecaprenol <=> Undecaprenyl-diphospho-N-acetylmuramoyl-(N-acetylglucosamine)-L-alanyl-gamma-D-glutamyl-L-lysyl-D-alanyl-D-alanine. MurAc(oyl-L-Ala-D-gamma-Glu-L-Lys-D-Ala-D-Ala)-diphospho-undecaprenol + UDP-N-acetyl-alpha-D-glucosamine <=> Undecaprenyl-diphospho-N-acetylmuramoyl-(N-acetylglucosamine)-L-alanyl-gamma-D-glutamyl-L-lysyl-D-alanyl-D-alanine + UDP (R05662, EC 2.4.1.227). Catalysed by UDP-N-acetylglucosamine--N-acetylmuramyl-(pentapeptide) pyrophosphoryl-undecaprenol N-acetylglucosamine transferase: murG.
- Undecaprenyl-diphospho-N-acetylmuramoyl-(N-acetylglucosamine)-L-alanyl-gamma-D-glutamyl-L-lysyl-D-alanyl-D-alanine <=> Undecaprenyl-diphospho-N-acetylmuramoyl-(N-acetylglucosamine)-L-alanyl-D-isoglutaminyl-L-lysyl-D-alanyl-D-alanine. ATP + Undecaprenyl-diphospho-N-acetylmuramoyl-(N-acetylglucosamine)-L-alanyl-gamma-D-glutamyl-L-lysyl-D-alanyl-D-alanine + Ammonia <=> ADP + Orthophosphate + Undecaprenyl-diphospho-N-acetylmuramoyl-(N-acetylglucosamine)-L-alanyl-D-isoglutaminyl-L-lysyl-D-alanyl-D-alanine (R05030, EC 6.3.5.13). Catalysed by lipid II isoglutaminyl synthase (glutamine-hydrolysing): BBPR_1687; lipid II isoglutaminyl synthase (glutamine-hydrolysing): murE (BBPR_1688).
- XTP <=> Xanthosine 5'-phosphate. XTP + H2O <=> Xanthosine 5'-phosphate + Diphosphate (R02720, EC 3.6.1.66). Catalysed by XTP/dITP diphosphohydrolase: BBPR_0352.
- Pantetheine <=> Pantetheine 4'-phosphate. ATP + Pantetheine <=> ADP + Pantetheine 4'-phosphate (R02971, EC 2.7.1.33). Catalysed by type III pantothenate kinase: BBPR_1352.
- 3-Mercaptolactate <=> Mercaptopyruvate. 3-Mercaptolactate + NAD+ <=> Mercaptopyruvate + NADH + H+ (R03104, EC 1.1.1.27). Catalysed by L-lactate dehydrogenase: ldh, ldhL.
- UDP-N-acetylmuramoyl-L-alanine <=> UDP-N-acetylmuramate. ATP + UDP-N-acetylmuramate + L-Alanine <=> ADP + Orthophosphate + UDP-N-acetylmuramoyl-L-alanine (R03193, EC 6.3.2.8). Catalysed by UDP-N-acetylmuramate--alanine ligase: murC (BBPR_0557).
- O-Acetyl-L-homoserine <=> L-Cystathionine. O-Acetyl-L-homoserine + L-Cysteine <=> L-Cystathionine + Acetate (R03217, EC 2.5.1.48). Catalysed by cystathionine gamma-synthase: metB.
- 4-Trimethylammoniobutanal <=> 4-Trimethylammoniobutanoate. 4-Trimethylammoniobutanal + NAD+ + H2O <=> 4-Trimethylammoniobutanoate + NADH + H+ (R03283, EC 1.2.1.3). Catalysed by aldehyde dehydrogenase (NAD+): aldH.
- 2-Carboxy-2,5-dihydro-5-oxofuran-2-acetate <=> 2-Oxo-2,3-dihydrofuran-5-acetate. 2-Carboxy-2,5-dihydro-5-oxofuran-2-acetate <=> 2-Oxo-2,3-dihydrofuran-5-acetate + CO2 (R03470, EC 4.1.1.44). Catalysed by 4-carboxymuconolactone decarboxylase: BBPR_0963.
- Carbamate <=> Carbamoyl phosphate. ATP + Carbamate <=> ADP + Carbamoyl phosphate (R01395, EC 6.3.5.5). Catalysed by carbamoyl-phosphate synthase large subunit: carB; carbamoyl-phosphate synthase small subunit: carA.
- L-Selenocysteine <=> L-Alanine + Hydrogen selenide. L-Selenocysteine + Reduced acceptor <=> Hydrogen selenide + L-Alanine + Acceptor (R03599, EC 4.4.1.16). Catalysed by cysteine desulfurase / selenocysteine lyase: iscS_sufS (BBPR_0815).
- Phylloquinone <=> Phylloquinol. Phylloquinone + NADH + H+ <=> Phylloquinol + NAD+ (R03816, EC 1.6.5.2). Catalysed by NAD(P)H dehydrogenase (quinone): BBPR_1114.
- Glutaminyl-tRNA <=> L-Glutamyl-tRNA(Gln). Glutaminyl-tRNA + L-Glutamate + Orthophosphate + ADP <=> L-Glutamyl-tRNA(Gln) + L-Glutamine + ATP + H2O (R03905, EC 6.3.5.7). Catalysed by aspartyl-tRNA(Asn)/glutamyl-tRNA(Gln) amidotransferase subunit A: gatA (BBPR_1676); aspartyl-tRNA(Asn)/glutamyl-tRNA(Gln) amidotransferase subunit B: gatB (BBPR_1675); aspartyl-tRNA(Asn)/glutamyl-tRNA(Gln) amidotransferase subunit C: BBPR_1677.
- Globoside <=> alpha-D-Galactosyl-(1->4)-beta-D-galactosyl-(1->4)-beta-D-glucosyl-(1<->1)-ceramide. alpha-D-Galactosyl-(1->4)-beta-D-galactosyl-(1->4)-beta-D-glucosyl-(1<->1)-ceramide + N-Acetyl-D-galactosamine <=> Globoside + H2O (R04184, EC 3.2.1.52). Catalysed by hexosaminidase: nagZ, BBPR_1438.
- alpha-D-Galactosyl-(1->4)-beta-D-galactosyl-(1->4)-beta-D-glucosyl-(1<->1)-ceramide <=> Lactosylceramide. alpha-D-Galactosyl-(1->4)-beta-D-galactosyl-(1->4)-beta-D-glucosyl-(1<->1)-ceramide + H2O <=> D-Galactose + Lactosylceramide (R03618, EC 3.2.1.22). Catalysed by alpha-galactosidase: BBPR_1815.
- N-Acetyl-D-galactosaminyl-(N-acetylneuraminyl)-D-galactosyl-D-glucosylceramide <=> GM3. N-Acetyl-D-galactosaminyl-(N-acetylneuraminyl)-D-galactosyl-D-glucosylceramide + H2O <=> GM3 + N-Acetyl-D-galactosamine (R04586, EC 3.2.1.52). Catalysed by hexosaminidase: nagZ, BBPR_1438.
- GM3 <=> Lactosylceramide. Lactosylceramide + N-Acetylneuraminate <=> GM3 + H2O (R03491, EC 3.2.1.18). Catalysed by sialidase-1: BBPR_1793, BBPR_1794.
- 5-Hydroxyindoleacetaldehyde <=> 5-Hydroxyindoleacetate. 5-Hydroxyindoleacetaldehyde + NAD+ + H2O <=> 5-Hydroxyindoleacetate + H+ + NADH (R04903, EC 1.2.1.3). Catalysed by aldehyde dehydrogenase (NAD+): aldH.
- L-Selenocysteine <=> L-Selenocystathionine. O-Phosphorylhomoserine + L-Selenocysteine <=> L-Selenocystathionine + Orthophosphate (R04944, EC 2.5.1.48). Catalysed by cystathionine gamma-synthase: metB.
- L-Selenocystathionine <=> Selenohomocysteine. L-Selenocystathionine + H2O <=> Selenohomocysteine + Ammonia + Pyruvate (R04941, EC 4.4.1.13). Catalysed by cysteine-S-conjugate beta-lyase: metC1; cysteine-S-conjugate beta-lyase: metC.
- Selenohomocysteine <=> L-Selenomethionine. Selenohomocysteine + 5-Methyltetrahydropteroyltri-L-glutamate <=> L-Selenomethionine + Tetrahydropteroyltri-L-glutamate (R09365, EC 2.1.1.14). Catalysed by 5-methyltetrahydropteroyltriglutamate--homocysteine methyltransferase: metE.
- L-Selenomethionine <=> Selenomethionyl-tRNA(Met). ATP + L-Selenomethionine + tRNA(Met) <=> AMP + Diphosphate + Selenomethionyl-tRNA(Met) (R04773, EC 6.1.1.10). Catalysed by methionyl-tRNA synthetase: BBPR_1786.
- L-Selenocysteine <=> L-Selenocystathionine. O-Succinyl-L-homoserine + L-Selenocysteine <=> L-Selenocystathionine + Succinate (R04946, EC 2.5.1.48). Catalysed by cystathionine gamma-synthase: metB.
- GA2 <=> Lactosylceramide. GA2 + H2O <=> Lactosylceramide + N-Acetyl-D-galactosamine (R03492, EC 3.2.1.52). Catalysed by hexosaminidase: nagZ, BBPR_1438.
- trans-3-Chloroacrylic acid <=> trans-3-Chloroallyl aldehyde. trans-3-Chloroallyl aldehyde + H2O <=> trans-3-Chloroacrylic acid + 2 H+ (R05237, EC 1.2.1.3). Catalysed by aldehyde dehydrogenase (NAD+): aldH.
- trans-3-Chloroallyl aldehyde <=> trans-3-Chloro-2-propene-1-ol. trans-3-Chloro-2-propene-1-ol + NAD+ <=> trans-3-Chloroallyl aldehyde + NADH + H+ (R05233, EC 1.1.1.1). Catalysed by acetaldehyde dehydrogenase / alcohol dehydrogenase: adh2.
- cis-3-Chloroacrylic acid <=> cis-3-Chloroallyl aldehyde. cis-3-Chloroallyl aldehyde + H2O <=> cis-3-Chloroacrylic acid + 2 H+ (R05238, EC 1.2.1.3). Catalysed by aldehyde dehydrogenase (NAD+): aldH.
- cis-3-Chloroallyl aldehyde <=> cis-3-Chloro-2-propene-1-ol. cis-3-Chloro-2-propene-1-ol + NAD+ <=> cis-3-Chloroallyl aldehyde + NADH + H+ (R05234, EC 1.1.1.1). Catalysed by acetaldehyde dehydrogenase / alcohol dehydrogenase: adh2.
- Chloroacetic acid <=> Chloroacetaldehyde. Chloroacetaldehyde + NAD+ + H2O <=> Chloroacetic acid + NADH + H+ (R05286, EC 1.2.1.3). Catalysed by aldehyde dehydrogenase (NAD+): aldH.
- L-Allothreonine <=> Glycine. L-Allothreonine <=> Glycine + Acetaldehyde (R06171, EC 4.1.2.48). Catalysed by threonine aldolase: BBPR_1298.
- (R)-Lipoate <=> Lipoyl-AMP. ATP + (R)-Lipoate <=> Diphosphate + Lipoyl-AMP (R07770, EC 6.3.1.20). Catalysed by lipoate---protein ligase: lplA.
- 1D-chiro-Inositol <=> 1-Keto-D-chiro-inositol. 1D-chiro-Inositol + NAD+ <=> 1-Keto-D-chiro-inositol + NADH + H+ (R09951, EC 1.1.1.369). Catalysed by myo-inositol 2-dehydrogenase / D-chiro-inositol 1-dehydrogenase: BBPR_1400.
- (S)-2-Aminobutanoate <=> 2-Oxobutanoate. (S)-2-Aminobutanoate + 2-Oxoglutarate <=> 2-Oxobutanoate + L-Glutamate (R10991, EC 2.6.1.42). Catalysed by branched-chain amino acid aminotransferase: ilvE.
- (S)-2-Aminobutanoate <=> gamma-L-Glutamyl-L-2-aminobutyrate. ATP + L-Glutamate + (S)-2-Aminobutanoate <=> ADP + Orthophosphate + gamma-L-Glutamyl-L-2-aminobutyrate (R10993, EC 6.3.2.2). Catalysed by glutamate---cysteine ligase: gshA.
- (R)-Lipoate <=> Enzyme N6-(lipoyl)lysine. ATP + (R)-Lipoate + [Lipoyl-carrier protein]-L-lysine <=> Protein N6-(lipoyl)lysine + AMP + Diphosphate (R11143, EC 6.3.1.20). Catalysed by lipoate---protein ligase: lplA.
- (R)-Lipoate <=> Lipoylprotein. ATP + (R)-Lipoate + Glycine cleavage system H <=> Lipoylprotein + AMP + Diphosphate (R12433, EC 6.3.1.20). Catalysed by lipoate---protein ligase: lplA.
- Dihydrolipoate <=> Dihydrolipoyl-AMP. ATP + Dihydrolipoate <=> Dihydrolipoyl-AMP + Diphosphate (R12434). Catalysed by lipoate---protein ligase: lplA.

Other genes on the map
- atpB (BBPR_1653): AtpB ATP synthase A chain [K02108]
- atpF (BBPR_1651): AtpF ATP synthase B chain [K02109]
- atpE (BBPR_1652): AtpE ATP synthase C chain [K02110]
- atpA (BBPR_1649): AtpA ATP synthase alpha chain [K02111; EC 7.1.2.2, 7.2.2.1]
- atpD (BBPR_1647): AtpD ATP synthase beta chain [K02112; EC 7.1.2.2, 7.2.2.1]
- tph (BBPR_1650): Tph ATP synthase delta chain [K02113]
- BBPR_1646: AtpC ATP synthase epsilon chain [K02114]
- atpG (BBPR_1648): AtpG ATP synthase gamma chain [K02115]
- nagB (BBPR_0566): NagB Glucosamine-6-phosphate isomerase [K02564; EC 3.5.99.6]
- ftsI (BBPR_0550): FtsI Peptidoglycan synthetase FtsI, penicillin-binding protein [K03587; EC 3.4.16.4]
- pbp (BBPR_0104): Pbp Penicillin-binding protein [K05364]
- BBPR_1448: D-alanyl-D-alanine carboxypeptidase (penicillin-binding protein) [K07259; EC 3.4.16.4, 3.4.21.-]
- vanYG (BBPR_1048): M15B family D-Ala-D-Ala carboxypeptidase VanYG [K07260; EC 3.4.17.14]

Modules complete in this genome
- Valine/isoleucine biosynthesis, pyruvate => valine / 2-oxobutanoate => isoleucine (M00019)
- Serine biosynthesis, glycerate-3P => serine (M00020)
- Ornithine biosynthesis, glutamate => ornithine (M00028)
- De novo purine biosynthesis, PRPP + glutamine => IMP (M00048)
- De novo pyrimidine biosynthesis, glutamine (+ PRPP) => UMP (M00051)
- beta-Oxidation, acyl-CoA synthesis (M00086)
- Citrate cycle, first carbon oxidation, oxaloacetate => 2-oxoglutarate (M00010)
- Glycolysis, core module involving three-carbon compounds (M00002)
- Pentose phosphate pathway (Pentose phosphate cycle) (M00004)
- PRPP biosynthesis, ribose-5P => PRPP (M00005)
- Pentose phosphate pathway, oxidative phase, glucose-6P => ribulose-5P (M00006)
- NAD biosynthesis, aspartate => quinolinate => NAD (M00115)
- Pentose phosphate pathway, non-oxidative phase, fructose-6P => ribose-5P (M00007)
- Proline biosynthesis, glutamate => proline (M00015)
- Lysine biosynthesis, succinyl-DAP pathway, aspartate => lysine (M00016)
- Methionine biosynthesis, aspartate => homoserine => methionine (M00017)
- Threonine biosynthesis, aspartate => homoserine => threonine (M00018)
- UDP-Glc biosynthesis, Glc => UDP-Glc (M00549)
- Galactose degradation, Leloir pathway, galactose => alpha-D-glucose-1P (M00632)
- UDP-Gal biosynthesis, Gal => UDP-Gal (M00554)
- Isoleucine biosynthesis, threonine => 2-oxobutanoate => isoleucine (M00570)
- F-type ATPase, prokaryotes and chloroplasts (M00157)
- Phosphate acetyltransferase-acetate kinase pathway, acetyl-CoA => acetate (M00579)
- Leucine biosynthesis, 2-oxoisovalerate => 2-oxoisocaproate (M00432)
- Fatty acid biosynthesis, elongation (M00083)
- Arginine biosynthesis, ornithine => arginine (M00844)
- dTDP-L-Rha biosynthesis, Glc-1P => dTDP-L-Rha (M00793)
- Pyridoxal phosphate biosynthesis, R5P + glyceraldehyde-3P + glutamine => pyridoxal-P (M00916)
- UDP-Galf biosynthesis, UDP-Glc => UDP-Galf (M01004)
